Cardiolipin Biosynthesis CL(16:1(11Z)/16:1(11Z)/16:1(9Z)/22:1(11Z)) (SMP0011795, PW012653)

Organism: Saccharomyces cerevisiae
Category: Metabolic

Description:
The biosynthesis of cardiolipin (CL) begins in the endoplasmic reticulum. Glycerone phosphate interacts with an NADPH resulting in the release of NADP and glycerol 3-phosphate. Glycerol 3-phosphate reacts with glycerol-3-phosphate O-acyltransferase resulting in the release of 1-acyl-sn-glycerol 3-phosphate (lysophosphatidic acid or LysoPA). The resulting compound reacts with an acyl-CoA via lysophosphatidate acyltransferase, resulting in the release of a phosphatidic acid (PA or 1,2-diacyl-sn-glycerol 3-phosphate). Phosphatidic acid is transported to the mitochondrial outer membrane. Once in, it gets transported into the mitochondrial inner membrane. The phosphatidic acid reacts with cytidine triphosphate through a phosphatidate cytidyltransferase resulting in the release of a CDP-diacylglycerol (CDP-DG). The resulting compound reacts with a glycerol 3-phosphate through a CDP-diacylglycerol-glycerol-3-phosphate 3-phosphatidyltransferase resulting in the release of cytidine monophosphate and phosphatidylglycerophosphate (PGP). PGP reacts with phosphatidylglycerophosphatase GEP4 resulting in the release of phosphatidylglycerol (PG). PG reacts with a CDP-DG through a cardiolipin synthase resulting in the release of CL and cytidine monophosphate. Cardiolipin remodelling begins with the removal of an acyl chain to form 1-monolysocardiolipin (1-MLCL) via the lipase Cld1p. This is followed by the enzyme Taz1p transferring an acyl chain from a phospholipid (e.g. phosphatidylcholine) to reform cardiolipin.

Reactions:
1. Hydrogen Ion + Glycerone phosphate + NADPH => NADP + Glycerol 3-phosphate
2. (2E)-Hexadecenoyl-CoA + Glycerol 3-phosphate => Coenzyme A + 1-palmitoylglycerol 3-phosphate; enzyme: Glycerol-3-phosphate O-acyltransferase (GPT2, SCT1)
3. Palmityl-CoA + 1-palmitoylglycerol 3-phosphate => Coenzyme A + PA(16:1(11Z)/16:1(11Z)); enzyme: oleoyl-CoA: lysophosphatidate acyltransferase (LOA1, ALE1, TGL4, SLC1, TGL5)
4. Transport: PA(16:1(11Z)/16:1(11Z)) [Mitochondrial Outer Membrane] => PA(16:1(11Z)/16:1(11Z)) [Inner Membrane]; transporter: Ups1/Mdm35p heterodimer (UPS1, MDM35)
5. Transport: PA(16:1(11Z)/16:1(11Z)) [Endoplasmic Reticulum] => PA(16:1(11Z)/16:1(11Z)) [Mitochondrial Outer Membrane]; transporter: ERMES COMPLEX (MMM1, MDM12, MDM10, MDM34)
6. Cytidine triphosphate + Hydrogen Ion + PA(16:1(11Z)/16:1(11Z)) => CDP-DG(16:1(11Z)/16:1(11Z)) + Pyrophosphate; enzyme: Phosphatidate cytidylyltransferase (CDS1, TAM41); EC 2.7.7.41
7. CDP-DG(16:1(11Z)/16:1(11Z)) + Glycerol 3-phosphate => Cytidine monophosphate + Hydrogen Ion + PGP(16:1(11Z)/16:1(11Z)); enzyme: CDP-diacylglycerol--glycerol-3-phosphate 3-phosphatidyltransferase (PGS1); EC 2.7.8.5
8. Water + PGP(16:1(11Z)/16:1(11Z)) => PG(16:1(11Z)/16:1(11Z)) + Phosphate; enzyme: Phosphatidylglycerophosphatase GEP4, mitochondrial (GEP4); EC 3.1.3.27
9. PG(16:1(11Z)/16:1(11Z)) + CDP-DG(16:0/16:0) => Cytidine monophosphate + Hydrogen Ion + CL(16:1(11Z)/16:1(11Z)/16:1(9Z)/22:1(11Z)); enzyme: Cardiolipin synthase (CMP-forming) (CRD1); EC 2.7.8.41
10. CL(16:1(11Z)/16:1(11Z)/16:1(9Z)/22:1(11Z)) => CL(16:1(11Z)/16:1(11Z)/16:1(9Z)/22:1(11Z)) (the change is not specified)
11. CL(16:1(11Z)/16:1(11Z)/16:1(9Z)/22:1(11Z)) => 1-MLCL(0:0/16:0/16:0/16:0); enzyme: lipase Cldp1 (CENPK1137D_3078)
12. 1-MLCL(0:0/16:0/16:0/16:0) => 2-MLCL(16:0/16:0/16:0/0:0)
13. 2-MLCL(16:0/16:0/16:0/0:0) => 2-MLCL(16:0/16:0/16:0/0:0) (the change is not specified)
14. 2-MLCL(16:0/16:0/16:0/0:0) => CL(16:1(11Z)/16:1(11Z)/16:1(9Z)/22:1(11Z)); enzyme: transacylase Taz1p (CENPK1137D_1833)

Proteins:
Glycerol-3-phosphate O-acyltransferase 2 (GPT2, P36148); Glycerol-3-phosphate O-acyltransferase 1 (SCT1, P32784); acyl-CoA:lyso-phospholipid acyltransferase (ALE1, Q08548); Probable 1-acyl-sn-glycerol-3-phosphate acyltransferase (SLC1, P33333); Lipase 4 (TGL4, P36165); Lysophosphatidic acid:oleoyl-CoA acyltransferase 1 (LOA1, Q06508); Lipase 5 (TGL5, Q12043); CDP-diacylglycerol--glycerol-3-phosphate 3-phosphatidyltransferase (PGS1, P25578); Phosphatidate cytidylyltransferase, mitochondrial (TAM41, P53230); Phosphatidylglycerophosphatase GEP4, mitochondrial (GEP4, P38812); Protein UPS1, mitochondrial (UPS1, Q05776); Mitochondrial distribution and morphology protein 34 (MDM34, P53083); Phosphatidate cytidylyltransferase (CDS1, P38221); Mitochondrial distribution and morphology protein 35 (MDM35, O60200); Maintenance of mitochondrial morphology protein 1 (MMM1, P41800); Mitochondrial distribution and morphology protein 10 (MDM10, P18409); Mitochondrial distribution and morphology protein 12 (MDM12, Q92328); Cardiolipin synthase (CMP-forming) (CRD1, Q07560); lipase Cldp1 (CENPK1137D_3078, N1P9W4); transacylase Taz1p (CENPK1137D_1833, N1NWI7)

Metabolites:
(2E)-Hexadecenoyl-CoA; 1-MLCL(0:0/16:0/16:0/16:0); 1-palmitoylglycerol 3-phosphate; 2-MLCL(16:0/16:0/16:0/0:0); CDP-DG(16:0/16:0); CDP-DG(16:1(11Z)/16:1(11Z)); CL(16:1(11Z)/16:1(11Z)/16:1(9Z)/22:1(11Z)); Coenzyme A; Cytidine monophosphate; Cytidine triphosphate; Glycerol 3-phosphate; Glycerone phosphate; Hydrogen Ion; NADP; NADPH; PA(16:1(11Z)/16:1(11Z)); PG(16:1(11Z)/16:1(11Z)); PGP(16:1(11Z)/16:1(11Z)); Palmityl-CoA; Phosphate; Pyrophosphate; Water

References:
PMID 24184646